Alanine and Aspartate Metabolism in Faecalibacterium prausnitzii
Subsystem of Faecalibacterium prausnitzii A2 165 (maitevs/proyecto_redes), a genome-scale metabolic model of Faecalibacterium prausnitzii. It holds 8 reactions and 7 genes.
The model file names no subsystems; reactions are grouped by the subsystem or pathway that their identifiers have in BiGG, VMH, KEGG or MetaCyc, so a group may be only a fragment of its pathway.

- L-alanine ⇌ D-alanine in the cytosol. Alanine Racemase (EC 5.1.1.1), encoded by 411483_3_488_peg.
- 2 D-alanine + ATP-energy → ADP + D-Alanyl-D-alanine + H+ + phosphate in the cytosol. D-alanine--D-alanine ligase (EC 6.3.2.4), no gene assigned.
- L-aspartate + ATP-energy + L-glutamine + H2O → AMP + L-asparagine + L-glutamate + H+ + Diphosphate in the cytosol. Asparagine Synthase (Glutamine-Hydrolysing) (EC 6.3.5.4), encoded by 411483_3_1249_11_peg.
- L-asparagine + H2O → L-aspartate + Ammonium in the cytosol. L-Asparagine Amidohydrolase / Cyanoamino Acid Metabolism / Nitrogen Metabolism Ec:3.5.1.1 Ec:3.5.1.38, encoded by 411483_3_2170_16_peg.
- L-aspartate + ATP-energy + Ammonium → AMP + L-asparagine + H+ + Diphosphate in the cytosol. Asparagine synthetase (EC 6.3.1.1, 6.3.5.4), encoded by 411483_3_2208_peg.
- L-aspartate → Fumarate + Ammonium in the cytosol. L-aspartase (EC 4.3.1.1), encoded by 411483_3_peg_1907.
- 2-Oxoglutarate + L-aspartate ⇌ L-glutamate + Oxaloacetate in the cytosol. Aspartate Transaminase (EC 2.6.1.1), encoded by 411483_3_542_peg.
- L-aspartate + H2O + O2 → Hydrogen peroxide + Ammonium + Oxaloacetate in the cytosol. L-aspartate oxidase (EC 1.4.3.16, 1.4.3.2), encoded by g_1372_peg_1759.